S8_minglc_871_04-11-2021 (andreas-wagner-uzh/community-assembly-2022): Caffeine metabolism
Organism: an organism or community that the file does not name
10 reactions.
The model file names no subsystems; reactions are grouped by the subsystem or pathway that their identifiers have in BiGG, VMH, KEGG or MetaCyc, so a group may be only a fragment of its pathway.

1. rxn07760
   NADPH + O2 + H+ + 1-Methylxanthine => H2O + NADP + Formaldehyde + xan  (cytosol)

2. rxn07763
   NADH + O2 + H+ + Theophylline => H2O + NAD + Formaldehyde + 3-Methylxanthine  (cytosol)

3. rxn07758
   NADPH + O2 + H+ + 3-Methylxanthine => H2O + NADP + Formaldehyde + xan  (cytosol)

4. S-adenosyl-L-methionine:xanthosine N7-methyltransferase
   S-Adenosyl-L-methionine + H+ + xtsn => S-Adenosyl-homocysteine + 7-Methylxanthosine  (cytosol)

5. rxn07744
   NADH + O2 + H+ + Caffeine => H2O + NAD + Formaldehyde + Paraxanthine  (cytosol)

6. rxn07747
   NADH + O2 + H+ + Paraxanthine => H2O + NAD + Formaldehyde + 7-Methylxanthine  (cytosol)

7. S-adenosyl-L-methionine:7-methylxanthine N3-methyltransferase
   S-Adenosyl-L-methionine + 7-Methylxanthine => S-Adenosyl-homocysteine + Theobromine  (cytosol)

8. rxn07753
   NADH + O2 + H+ + Theobromine => H2O + NAD + Formaldehyde + 3-Methylxanthine  (cytosol)

9. rxn07752
   NADPH + O2 + H+ + Theobromine => H2O + NADP + Formaldehyde + 7-Methylxanthine  (cytosol)

10. rxn07712
   S-Adenosyl-L-methionine + 7-Methylxanthine => S-Adenosyl-homocysteine + Paraxanthine  (cytosol)